Cardiolipin Biosynthesis CL(i-14:0/a-13:0/i-22:0/i-20:0) (SMP0061133, PW062084)

Organism: Homo sapiens
Category: Disease

Description
Cardiolipin (CL) is an important component of the inner mitochondrial membrane where it constitutes about 20% of the total lipid composition. It is essential for the optimal function of numerous enzymes that are involved in mitochondrial energy metabolism. (Wikipedia) Cardiolipin biosynthesis occurs mainly in the mitochondria, but there also exists an alternative synthesis route for CDP-diacylglycerol that takes place in the endoplasmic reticulum. This second route may supplement this pathway. All membrane-localized enzymes are coloured dark green in the image. First, dihydroxyacetone phosphate (or glycerone phosphate) from glycolysis is used by the cytosolic enzyme glycerol-3-phosphate dehydrogenase [NAD(+)] to synthesize sn-glycerol 3-phosphate. Second, the mitochondrial outer membrane enzyme glycerol-3-phosphate acyltransferase esterifies an acyl-group to the sn-1 position of sn-glycerol 3-phosphate to form 1-acyl-sn-glycerol 3-phosphate (lysophosphatidic acid or LPA). Third, the enzyme 1-acyl-sn-glycerol-3-phosphate acyltransferase converts LPA into phosphatidic acid (PA or 1,2-diacyl-sn-glycerol 3-phosphate) by esterifying an acyl-group to the sn-2 position of the glycerol backbone. PA is then transferred to the inner mitochondrial membrane to continue cardiolipin synthesis. Fourth, magnesium-dependent phosphatidate cytidylyltransferase catalyzes the conversion of PA into CDP-diacylglycerol. Fifth, CDP-diacylglycerol--glycerol-3-phosphate 3-phosphatidyltransferase synthesizes phosphatidylglycerophosphate (PGP). Sixth, phosphatidylglycerophosphatase and protein-tyrosine phosphatase dephosphorylates PGP to form phosphatidylglycerol (PG). Last, cardiolipin synthase catalyzes the synthesis of cardiolipin by transferring a phosphatidyl group from a second CDP-diacylglycerol to PG. It requires a divalent metal cation cofactor. Newly synthesized cardiolipins undergo remodeling, a process carried out by the enzyme tafazzin. A mutated tafazzin gene disrupts this post-synthetic remodeling and causes Barth syndrome (BTHS), an X-linked human disease (PMID: 16973164). BTHS patients seem to lack acyl specificity and consequently, many potential cardiolipin species can exist (PMID: 16226238).

Steps
1. NADH + Dihydroxyacetone phosphate + Hydrogen Ion => NAD + Glycerol 3-phosphate; catalysed by Glycerol-3-phosphate dehydrogenase [NAD(+)], cytoplasmic (GPD1)
2. Isotetradecanoyl-CoA + Glycerol 3-phosphate => Coenzyme A + LPA(i-14:0/0:0); catalysed by Glycerol-3-phosphate acyltransferase 1, mitochondrial (GPAM)
3. LPA(i-14:0/0:0) + Anteisotridecanoyl-CoA => Coenzyme A + PA(i-14:0/a-13:0); catalysed by 1-acyl-sn-glycerol-3-phosphate acyltransferase epsilon (AGPAT5)
4. Cytidine triphosphate + PA(i-14:0/a-13:0) => CDP-DG(i-14:0/a-13:0) + Pyrophosphate; catalysed by Phosphatidate cytidylyltransferase 2 (CDS2); EC 2.7.7.41
5. CDP-DG(i-14:0/a-13:0) + Glycerol 3-phosphate => Cytidine monophosphate + PGP(i-14:0/a-13:0); catalysed by CDP-diacylglycerol--glycerol-3-phosphate 3-phosphatidyltransferase, mitochondrial (PGS1); EC 2.7.8.5
6. Water + PGP(i-14:0/a-13:0) => PG(i-14:0/a-13:0) + Phosphate; catalysed by Phosphatidylglycerophosphatase and protein-tyrosine phosphatase 1 (PTPMT1)
7. PG(i-14:0/a-13:0) + CDP-DG(i-22:0/i-20:0) => Cytidine monophosphate + CL(i-14:0/a-13:0/i-22:0/i-20:0); catalysed by Cardiolipin synthase (CRLS1)

Linked pathways
Glycolysis via Dihydroxyacetone phosphate

Proteins
Phosphatidate cytidylyltransferase 2 (CDS2, O95674); Cardiolipin synthase (CRLS1, Q9UJA2); CDP-diacylglycerol--glycerol-3-phosphate 3-phosphatidyltransferase, mitochondrial (PGS1, Q32NB8); Glycerol-3-phosphate acyltransferase 1, mitochondrial (GPAM, Q9HCL2); Glycerol-3-phosphate dehydrogenase [NAD(+)], cytoplasmic (GPD1, P21695); Phosphatidylglycerophosphatase and protein-tyrosine phosphatase 1 (PTPMT1, Q8WUK0); 1-acyl-sn-glycerol-3-phosphate acyltransferase epsilon (AGPAT5, Q9NUQ2)

Metabolites
Anteisotridecanoyl-CoA; CDP-DG(i-14:0/a-13:0); CDP-DG(i-22:0/i-20:0); CL(i-14:0/a-13:0/i-22:0/i-20:0); Coenzyme A; Cytidine monophosphate; Cytidine triphosphate; Dihydroxyacetone phosphate; Glycerol 3-phosphate; Hydrogen Ion; Isotetradecanoyl-CoA; LPA(i-14:0/0:0); NAD; NADH; PA(i-14:0/a-13:0); PG(i-14:0/a-13:0); PGP(i-14:0/a-13:0); Phosphate; Pyrophosphate; Water

References
PMID 16678169, PMID 21173190, PMID 22409430, PMID 18238778, PMID 16460752, PMID 24549054, PMID 7772607, PMID 14702039, PMID 17974005